One subsystem of The Consensus Genome-Scale Metabolic Model of Yeast (hongzhonglu/digital_cell_course), a genome-scale metabolic model of Saccharomyces cerevisiae S288C: 13 reactions and 16 genes.

1. acetyl-CoA synthetase, EC 6.2.1.1
   acetate + ATP + CoA -> acetyl-CoA + AMP + diphosphate  (cytoplasm)
   Genes: ACS1 or ACS2
   Evidence: PMID 8910545
   KEGG R00235; MetaNetX MNXR95413

2. aldehyde dehydrogenase (acetylaldehyde, NADP), EC 1.2.1.5
   acetaldehyde + H2O + NADP(+) -> acetate + 2 H+ + NADPH  (mitochondrion)
   Genes: ALD5 or ALD4
   Evidence: PMID 15256563
   KEGG R00711; MetaNetX MNXR95750

3. succinyl-CoA:acetate CoA transferase, EC 3.1.2.1
   acetate + succinyl-CoA <-> acetyl-CoA + succinate  (mitochondrion)
   Genes: ACH1
   Evidence: PMID 19298859
   KEGG R10343; MetaNetX MNXR104636

4. acetyl-CoA hydrolase, EC 3.1.2.1
   acetyl-CoA + H2O -> acetate + CoA + H+  (mitochondrion)
   Genes: ACH1
   KEGG R00227; MetaNetX MNXR95363

5. homocitrate synthase, EC 2.3.3.14
   2-oxoglutarate + acetyl-CoA + H2O -> CoA + H+ + homocitrate  (mitochondrion)
   Genes: LYS21 or LYS20
   KEGG R00271; MetaNetX MNXR141692
   Note: MetaNetX ID curated (PR #220)

6. homocitrate synthase, EC 2.3.3.14
   2-oxoglutarate + acetyl-CoA + H2O -> CoA + H+ + homocitrate  (nucleus)
   Genes: LYS21 or LYS20
   KEGG R00271; MetaNetX MNXR141692
   Note: MetaNetX ID curated (PR #220)

7. L-lactaldehyde:NADP+ 1-oxidoreductase, EC 1.1.1.-, 1.1.1.21, 1.1.1.265, 1.1.1.283
   H+ + methylglyoxal + NADPH -> (S)-lactaldehyde + NADP(+)  (cytoplasm)
   Genes: GRE3 or GRE2
   Evidence: PMID 12722185
   KEGG R02260; MetaNetX MNXR101010

8. lactaldehyde dehydrogenase
   (S)-lactaldehyde + H2O + NAD -> (S)-lactate + 2 H+ + NADH  (cytoplasm)
   Genes: GRE2
   Evidence: PMID 3908097
   KEGG R01446; MetaNetX MNXR101018

9. malic enzyme (NAD), EC 1.1.1.38
   (S)-malate + NAD -> CO2 + NADH + pyruvate  (mitochondrion)
   Genes: MAE1
   Evidence: PMID 9603875, 15491864, 22851014
   KEGG R00214; MetaNetX MNXR101446

10. (R)-2-hydroxyglutarate:pyruvate oxidoreductase, EC 1.1.99.40
   pyruvate + 2-hydroxyglutarate -> (R)-lactate + 2-oxoglutarate  (mitochondrion)
   Genes: DLD2 or DLD3
   Rhea 51608; KEGG R11593; MetaNetX MNXR169718

11. pyruvate carboxylase, EC 6.4.1.1
   ATP + bicarbonate + pyruvate -> ADP + H+ + oxaloacetate + phosphate  (cytoplasm)
   Genes: PYC2 or PYC1
   KEGG R00344; MetaNetX MNXR102391

12. hydroxyacylglutathione hydrolase, EC 3.1.2.6
   (R)-S-lactoylglutathione + H2O -> (R)-lactate + glutathione + H+  (cytoplasm)
   Genes: GLO2
   KEGG R01736; MetaNetX MNXR100353

13. lactoylglutathione lyase, EC 4.4.1.5
   glutathione + methylglyoxal -> (R)-S-lactoylglutathione  (cytoplasm)
   Genes: GLO1
   KEGG R02530; MetaNetX MNXR100355

Genes: ACH1, ACS1, ACS2, ALD5, ALD4, LYS21, LYS20, GLO2, GRE3, GRE2, GLO1, MAE1, PYC2, PYC1, DLD2, DLD3

Subsystem: Pyruvate metabolism